Fructose and mannose metabolism - Acidovorax sp. DW039
KEGG pathway aciq00051
Organism: Acidovorax sp. DW039 (Prokaryotes > Bacteria > Betaproteobacteria > Acidovorax)
Projected from a reference pathway through KEGG orthologs, so not all of it need apply to this organism.
Class: Metabolism > Carbohydrate metabolism

Reactions:
* D-Mannose 6-phosphate <=> D-Mannose 1-phosphate (R01818, EC 5.4.2.8). Catalysed by phosphomannomutase: ACDW_25180.
* D-Fructose => D-Fructose 6-phosphate. ATP + D-Fructose <=> ADP + D-Fructose 6-phosphate (R00760, EC 2.7.1.4). Catalysed by fructokinase: ACDW_30700, ACDW_36140.
* D-Fructose 6-phosphate => D-Fructose 1,6-bisphosphate. ATP + D-Fructose 6-phosphate <=> ADP + D-Fructose 1,6-bisphosphate (R00756, EC 2.7.1.11). Catalysed by 6-phosphofructokinase 2: ACDW_38590.
* D-Fructose 1,6-bisphosphate => D-Fructose 6-phosphate. D-Fructose 1,6-bisphosphate + H2O <=> D-Fructose 6-phosphate + Orthophosphate (R00762, EC 3.1.3.11). Catalysed by fructose-1,6-bisphosphatase I: ACDW_28120.
* D-Fructose 1,6-bisphosphate <=> D-Glyceraldehyde 3-phosphate. D-Fructose 1,6-bisphosphate <=> Glycerone phosphate + D-Glyceraldehyde 3-phosphate (R01068, EC 4.1.2.13). Catalysed by fructose-bisphosphate aldolase, class II: fba (ACDW_39880).
* D-Glyceraldehyde 3-phosphate <=> Glycerone phosphate (R01015, EC 5.3.1.1). Catalysed by triosephosphate isomerase (TIM): ACDW_32610.
* D-Fructose 1-phosphate <=> Glycerone phosphate + D-Glyceraldehyde (R02568, EC 4.1.2.13). Catalysed by fructose-bisphosphate aldolase, class II: fba.
* D-Mannose => D-Mannose 6-phosphate. Protein N(pi)-phospho-L-histidine + D-Mannose <=> Protein histidine + D-Mannose 6-phosphate (R02630, EC 2.7.1.191). Catalysed by mannose PTS system EIIA component: ACDW_04890.
* Mannitol <=> D-Fructose. Mannitol + NAD+ <=> D-Fructose + NADH + H+ (R00868, EC 1.1.1.11). Catalysed by D-arabinitol 4-dehydrogenase: ACDW_30730.
